One subsystem of M_xanthus_model_V5_4 (BondonMickael/M_xanthus-E_coli-Predation), a genome-scale metabolic model of an organism or community that the file does not name: 3 reactions and 3 genes.
The model file names no subsystems; reactions are grouped by the subsystem or pathway that their identifiers have in BiGG, VMH, KEGG or MetaCyc, so a group may be only a fragment of its pathway.

reaction | equation | compartment | EC | gene rule | PMID
1,4-dihydroxy-2-naphthoate octaprenyltransferase | 1-4-Dihydroxy-2-naphthoate + Farnesylfarnesylgeraniol → 2-Demethylmenaquinol 8 + CO2 + PPi | cytosol | 2.5.1.74 | MXAN_3530 | -
S-adenosylmethione:2-demthylmenaquinole methyltransferase (menaquinone 8) | 2-Demethylmenaquinol 8 + S-Adenosyl-L-methionine ⇌ S-Adenosyl-homocysteine + H+ + Menaquinol 8 | cytosol | 2.1.1.163 | MXAN_3525 | -
GTP 7,8-8,9-dihydrolase | GTP + H2O → 7,8-Dihydroneopterin 3'-triphosphate + Formate | cytosol | 3.5.4.16 | MXAN_2955 | -

Subsystem: superpathway of chorismate metabolism